A KEGG organism pathway
Organism: Pseudomonas chlororaphis subsp. aurantiaca (Prokaryotes > Bacteria > other Gammaproteobacteria > Pseudomonas)
Genes are placed on KEGG's reference pathway by orthology. The organism may not use every step.

[Reactions]
  Daidzin => Daidzein. Daidzin + H2O <=> Daidzein + beta-D-Glucose (R13051, EC 3.2.1.21). Catalysed by beta-glucosidase: JM49_23440.
  Genistin => Genistein. Genistin + H2O <=> Genistein + beta-D-Glucose (R13052, EC 3.2.1.21). Catalysed by beta-glucosidase: JM49_23440.
  Isoquercitrin => Quercetin. Isoquercitrin + H2O <=> Quercetin + beta-D-Glucose (R13065, EC 3.2.1.21). Catalysed by beta-glucosidase: JM49_23440.
  Naringenin 7-O-beta-D-glucoside => Naringenin. Naringenin 7-O-beta-D-glucoside + H2O <=> Naringenin + beta-D-Glucose (R13081, EC 3.2.1.21). Catalysed by beta-glucosidase: JM49_23440.

The pathway described above: Degradation of flavonoids - Pseudomonas chlororaphis subsp. aurantiaca
KEGG pathway pcp00946
Class: Metabolism > Biosynthesis of other secondary metabolites
